One subsystem of filtered-Reactions.tbl (DriesClose/Validation-PaRMMoSaHN), a genome-scale metabolic model of an organism or community that the file does not name: 40 reactions and 7 genes.

1. (S)-3-Hydroxybutanoyl-CoA:NAD+ oxidoreductase, EC 1.1.1.35
   NAD + (S)-3-Hydroxybutyryl-CoA ⇌ H+ + NADH + Acetoacetyl-CoA  (cytosol)
   Genes: BCPNCO_13885

2. Acetyl-CoA:acetyl-CoA C-acetyltransferase, EC 2.3.1.16, 2.3.1.9
   2 Acetyl-CoA ⇌ CoA + Acetoacetyl-CoA  (cytosol)
   Genes: BCPNCO_14705 or BCPNCO_19510

3. (S)-3-Hydroxybutanoyl-CoA hydro-lyase, EC 4.2.1.150
   (S)-3-Hydroxybutyryl-CoA ⇌ H2O + Crotonyl-CoA  (cytosol)
   Genes: BCPNCO_13905

4. Butanoyl-CoA:(acceptor) 2,3-oxidoreductase, EC 1.3.1.44
   H+ + NADH + Crotonyl-CoA → NAD + Butyryl-CoA  (cytosol)
   Genes: BCPNCO_02550

5. butanoyl-CoA:acetyl-CoA C-butanoyltransferase, EC 2.3.1.9, 2.3.1.16
   Acetyl-CoA + Butyryl-CoA ⇌ CoA + 3-Oxohexanoyl-CoA  (cytosol)
   Genes: BCPNCO_14705 or BCPNCO_19510

6. (S)-Hydroxyhexanoyl-CoA:NAD+ oxidoreductase, EC 1.1.1.35
   NAD + (S)-Hydroxyhexanoyl-CoA ⇌ H+ + NADH + 3-Oxohexanoyl-CoA  (cytosol)
   Genes: BCPNCO_13885

7. (3R)-3-Hydroxybutanoyl-CoA hydro-lyase, EC 4.2.1.150
   (R)-3-Hydroxybutanoyl-CoA ⇌ H2O + Crotonyl-CoA  (cytosol)
   Genes: BCPNCO_13905

8. rxn03874, EC 4.2.1.150
   H2O + H+ + Crotonyl-CoA ⇌ 3-Hydroxybutanoyl-CoA  (cytosol)
   Genes: BCPNCO_13905

9. (S)-3-Hydroxydodecanoyl-CoA hydro-lyase, EC 4.2.1.74
   (S)-3-Hydroxydodecanoyl-CoA ⇌ H2O + (2E)-Dodecenoyl-CoA  (cytosol)
   Genes: BCPNCO_13905

10. (S)-3-Hydroxyhexadecanoyl-CoA:NAD+ oxidoreductase, EC 1.1.1.35
   NAD + (S)-3-Hydroxyhexadecanoyl-CoA ⇌ H+ + NADH + 3-Oxopalmitoyl-CoA  (cytosol)
   Genes: BCPNCO_13885

11. (S)-3-Hydroxyhexadecanoyl-CoA hydro-lyase, EC 4.2.1.74
   (S)-3-Hydroxyhexadecanoyl-CoA ⇌ H2O + (2E)-Hexadecenoyl-CoA  (cytosol)
   Genes: BCPNCO_13905

12. (S)-3-Hydroxydodecanoyl-CoA:NAD+ oxidoreductase, EC 1.1.1.35
   NAD + (S)-3-Hydroxydodecanoyl-CoA ⇌ H+ + NADH + 3-Oxododecanoyl-CoA  (cytosol)
   Genes: BCPNCO_13885

13. (S)-Hydroxydecanoyl-CoA:NAD+ oxidoreductase, EC 1.1.1.35
   NAD + (S)-Hydroxydecanoyl-CoA ⇌ H+ + NADH + 3-Oxodecanoyl-CoA  (cytosol)
   Genes: BCPNCO_13885

14. (S)-Hydroxydecanoyl-CoA hydro-lyase, EC 4.2.1.74
   (S)-Hydroxydecanoyl-CoA ⇌ H2O + (2E)-Decenoyl-CoA  (cytosol)
   Genes: BCPNCO_13905

15. (S)-Hydroxyoctanoyl-CoA:NAD+ oxidoreductase, EC 1.1.1.35
   NAD + (S)-Hydroxyoctanoyl-CoA ⇌ H+ + NADH + 3-Oxooctanoyl-CoA  (cytosol)
   Genes: BCPNCO_13885

16. (S)-Hydroxyoctanoyl-CoA hydro-lyase, EC 4.2.1.74
   (S)-Hydroxyoctanoyl-CoA ⇌ H2O + (2E)-Octenoyl-CoA  (cytosol)
   Genes: BCPNCO_13905

17. (S)-Hydroxyhexanoyl-CoA hydro-lyase, EC 4.2.1.74
   (S)-Hydroxyhexanoyl-CoA ⇌ H2O + (2E)-Hexenoyl-CoA  (cytosol)
   Genes: BCPNCO_13905

18. trans-2-hexenoyl-CoA  reductase (NAD+), EC 1.3.1.44
   H+ + NADH + (2E)-Hexenoyl-CoA → NAD + Hexanoyl-CoA  (cytosol)
   Genes: BCPNCO_02550

19. 3alpha,7alpha,24-trihydroxy-5beta-cholestanoyl-CoA:NAD+ oxidoreductase, EC 1.1.1.35
   NAD + 3alpha,7alpha,24-Trihydroxy-5beta-cholestanoyl-CoA ⇌ H+ + NADH + 3alpha,7alpha-Dihydroxy-5beta-24-oxocholestanoyl-CoA  (cytosol)
   Genes: BCPNCO_13885

20. 3alpha,7alpha,12alpha,24-tetrahydroxy-5beta-cholestanoyl-CoA:NAD+ oxidoreductase, EC 1.1.1.35
   NAD + 3alpha,7alpha,12alpha,24-Tetrahydroxy-5beta-cholestanoyl-CoA ⇌ H+ + NADH + 3alpha,7alpha,12alpha-Trihydroxy-5beta-24-oxocholestanoyl-CoA  (cytosol)
   Genes: BCPNCO_13885

21. 3alpha,7alpha,12alpha,24-tetrahydroxy-5beta-cholestanoyl-CoA:NAD+ oxidoreductase, EC 1.1.1.35
   NAD + (24R,25R)-3alpha,7alpha,12alpha,24-Tetrahydroxy-5beta-cholestan-26- oyl-CoA ⇌ H+ + NADH + 3alpha,7alpha,12alpha-Trihydroxy-5beta-24-oxocholestanoyl-CoA  (cytosol)
   Genes: BCPNCO_13885

22. (3S)-3-Hydroxyacyl-CoA:NAD+ oxidoreductase, EC 1.1.1.35
   NAD + (Hydroxymethylphenyl)succinyl-CoA ⇌ H+ + NADH + Benzoylsuccinyl-CoA  (cytosol)
   Genes: BCPNCO_13885

23. (S)-3-hydroxyacyl-CoA:NAD+ oxidoreductase, EC 1.1.1.35
   H+ + NADH + 3-Oxoadipyl-CoA → NAD + (3S)-3-Hydroxyadipyl-CoA  (cytosol)
   Genes: BCPNCO_13885

24. (3S)-3-Hydroxyacyl-CoA:NAD+ oxidoreductase, EC 1.1.1.35
   NAD + (S)-3-Hydroxyacyl-CoA ⇌ H+ + NADH + 3-Oxoacyl-CoA  (cytosol)
   Genes: BCPNCO_13885

25. (3S)-3-Hydroxyacyl-CoA hydro-lyase, EC 4.2.1.74
   (S)-3-Hydroxyacyl-CoA ⇌ H2O + trans-2-Enoyl-CoA  (cytosol)
   Genes: BCPNCO_13905

26. (S)-3-Hydroxytetradecanoyl-CoA:NAD+ oxidoreductase, EC 1.1.1.35
   H+ + NADH + 3-Oxotetradecanoyl-CoA → NAD + (S)-3-Hydroxytetradecanoyl-CoA  (cytosol)
   Genes: BCPNCO_13885

27. (S)-3-Hydroxytetradecanoyl-CoA hydro-lyase, EC 4.2.1.74
   (S)-3-Hydroxytetradecanoyl-CoA ⇌ H2O + (2E)-Tetradecenoyl-CoA  (cytosol)
   Genes: BCPNCO_13905

28. rxn07679, EC 4.2.1.74
   3-Hydroxy-OPC8-CoA ⇌ H2O + trans-2-Enoyl-OPC8-CoA  (cytosol)
   Genes: BCPNCO_13905

29. rxn07680, EC 1.1.1.35
   NAD + 3-Hydroxy-OPC8-CoA ⇌ H+ + NADH + 3-Oxo-OPC8-CoA  (cytosol)
   Genes: BCPNCO_13885

30. rxn07683, EC 4.2.1.74
   3-Hydroxy-OPC6-CoA ⇌ H2O + trans-2-Enoyl-OPC6-CoA  (cytosol)
   Genes: BCPNCO_13905

31. rxn07684, EC 1.1.1.35
   NAD + 3-Hydroxy-OPC6-CoA ⇌ H+ + NADH + 3-Oxo-OPC6-CoA  (cytosol)
   Genes: BCPNCO_13885

32. rxn07687, EC 4.2.1.74
   3-Hydroxy-OPC4-CoA ⇌ H2O + trans-2-Enoyl-OPC4-CoA  (cytosol)
   Genes: BCPNCO_13905

33. rxn07688, EC 1.1.1.35
   NAD + 3-Hydroxy-OPC4-CoA ⇌ H+ + NADH + 3-Oxo-OPC4-CoA  (cytosol)
   Genes: BCPNCO_13885

34. 3-hydroxy-5-methylhex-4-enoyl-CoA:NAD+ oxidoreductase, EC 1.1.1.35
   NAD + 3-Hydroxy-5-methylhex-4-enoyl-CoA ⇌ H+ + NADH + 5-Methyl-3-oxo-4-hexenoyl-CoA  (cytosol)
   Genes: BCPNCO_13885

35. 3-hydroxyacyl-CoA dehydrogenase (3-oxooctadecanoyl-CoA), EC 1.1.1.35
   NAD + (S)-3-Hydroxyoctadecanoyl-CoA → H+ + NADH + 3-Oxostearoyl-CoA  (cytosol)
   Genes: BCPNCO_13885

36. 3-Hydroxy-2-methylpropanoate:NAD+ oxidoreductase, EC 1.1.1.35
   NAD + (2R)-3-hydroxy-2-methylpropanoate ⇌ H+ + NADH + (2S)-2-methyl-3-oxopropanoate  (cytosol)
   Genes: BCPNCO_13885

37. trans-2-enoyl-CoA reductase (NAD+), EC 1.3.1.44
   H+ + NADH + 4-methylpent-2-enoyl-CoA → NAD + 4-methylpentanoyl-CoA  (cytosol)
   Genes: BCPNCO_02550

38. pyruvate ferredoxin oxidoreductase, EC 1.2.7.1, 1.2.7.2
   H+ + CO2 + Acetyl-CoA + 2 Reducedferredoxin ⇌ Pyruvate + CoA + 2 Oxidizedferredoxin  (cytosol)
   Genes: BCPNCO_11425 or BCPNCO_12770

39. PDH2, EC 1.2.7.1, 1.2.7.2
   2 H+ + Pyruvate + CoA + FMN → CO2 + Acetyl-CoA + FMNH2  (cytosol)
   Genes: BCPNCO_11425 or BCPNCO_12770

40. 2-oxobutanoate:ferredoxin 2-oxidoreductase (CoA-propionylating), EC 1.2.7.1, 1.2.7.2
   CoA + 2-Oxobutyrate + 2 Oxidizedferredoxin → H+ + CO2 + Propionyl-CoA + 2 Reducedferredoxin  (cytosol)
   Genes: BCPNCO_11425 or BCPNCO_12770

Subsystem: pyruvate fermentation to hexanol (engineered)